A KEGG organism pathway
Organism: Listeria monocytogenes R479a (serotype 1/2a) (Prokaryotes > Bacteria > Bacilli > Listeria)
Projected from a reference pathway through KEGG orthologs, so not all of it need apply to this organism.

Reaction sequence 1
(1) Tetrahydrofolate <=> 5,10-Methylenetetrahydrofolate. 5,10-Methylenetetrahydrofolate + Glycine + H2O <=> Tetrahydrofolate + L-Serine (R00945, EC 2.1.2.1). Catalysed by glycine hydroxymethyltransferase: glyA (LMR479A_2667).
(2) 5,10-Methylenetetrahydrofolate <=> 5,10-Methenyltetrahydrofolate. 5,10-Methylenetetrahydrofolate + NADP+ <=> 5,10-Methenyltetrahydrofolate + NADPH (R01220, EC 1.5.1.5). Catalysed by methylenetetrahydrofolate dehydrogenase (NADP+) / methenyltetrahydrofolate cyclohydrolase: folD (LMR479A_1447).
(3) 5,10-Methenyltetrahydrofolate <=> 10-Formyltetrahydrofolate. 5,10-Methenyltetrahydrofolate + H2O <=> 10-Formyltetrahydrofolate + H+ (R01655, EC 3.5.4.9). Catalysed by methylenetetrahydrofolate dehydrogenase (NADP+) / methenyltetrahydrofolate cyclohydrolase: folD.
(4) 10-Formyltetrahydrofolate <=> Tetrahydrofolate. Tetrahydrofolate + Formate + ATP <=> ADP + Orthophosphate + 10-Formyltetrahydrofolate (R00943, EC 6.3.4.3). Catalysed by formate--tetrahydrofolate ligase: fhs (LMR479A_1986).

Further reactions
* L-Methionine => S-Adenosyl-L-methionine. Orthophosphate + Diphosphate + S-Adenosyl-L-methionine <=> ATP + L-Methionine + H2O (R00177, EC 2.5.1.6). Catalysed by S-adenosylmethionine synthetase: metK (LMR479A_1763).
* 5-Methyltetrahydrofolate <=> Tetrahydrofolate. 5-Methyltetrahydrofolate + L-Homocysteine <=> Tetrahydrofolate + L-Methionine (R00946, EC 2.1.1.13). Catalysed by methionine synthase / methylenetetrahydrofolate reductase (NADH): samT (LMR479A_1777).
* Tetrahydrofolate <=> 5,10-Methylenetetrahydrofolate. [Protein]-S8-aminomethyldihydrolipoyllysine + Tetrahydrofolate <=> Dihydrolipoylprotein + 5,10-Methylenetetrahydrofolate + Ammonia (R04125, EC 2.1.2.10). Catalysed by glycine cleavage system T protein (aminomethyltransferase): gcvT (LMR479A_1435).
* 5,10-Methylenetetrahydrofolate <=> Dihydrofolate. dUMP + 5,10-Methylenetetrahydrofolate <=> Dihydrofolate + dTMP (R02101, EC 2.1.1.45). Catalysed by thymidylate synthase: thyB (LMR479A_1984).
* Dihydrofolate <=> Tetrahydrofolate. Tetrahydrofolate + NAD+ <=> Dihydrofolate + NADH + H+ (R00936, EC 1.5.1.3). Catalysed by dihydrofolate reductase: dfrA (LMR479A_1983).
* Dihydrofolate <=> Tetrahydrofolate. Tetrahydrofolate + NADP+ <=> Dihydrofolate + NADPH + H+ (R00939, EC 1.5.1.3). Catalysed by dihydrofolate reductase: dfrA.
* 5,10-Methylenetetrahydrofolate => 5-Methyltetrahydrofolate. 5-Methyltetrahydrofolate + NAD+ <=> 5,10-Methylenetetrahydrofolate + NADH + H+ (R07168, EC 1.5.1.54). Catalysed by methionine synthase / methylenetetrahydrofolate reductase (NADH): samT.
* 5,10-Methenyltetrahydrofolate => Folinic acid. Folinic acid <=> 5,10-Methenyltetrahydrofolate + H2O (R02300, EC 2.1.2.10). Catalysed by glycine cleavage system T protein (aminomethyltransferase): gcvT.
* Folinic acid => 5,10-Methenyltetrahydrofolate. ATP + Folinic acid + H+ <=> ADP + Orthophosphate + 5,10-Methenyltetrahydrofolate (R02301, EC 6.3.3.2). Catalysed by 5-formyltetrahydrofolate cyclo-ligase: LMR479A_1422.
* 5,10-Methenyltetrahydrofolate => Tetrahydrofolate. 5'-Phosphoribosylglycinamide + 5,10-Methenyltetrahydrofolate + H2O <=> 5'-Phosphoribosyl-N-formylglycinamide + Tetrahydrofolate (R04326, EC 2.1.2.2). Catalysed by phosphoribosylglycinamide formyltransferase 1: purN (LMR479A_1871).
* 10-Formyltetrahydrofolate <=> Tetrahydrofolate. 10-Formyltetrahydrofolate + 5'-Phosphoribosylglycinamide <=> Tetrahydrofolate + 5'-Phosphoribosyl-N-formylglycinamide (R04325, EC 2.1.2.2). Catalysed by phosphoribosylglycinamide formyltransferase 1: purN.
* 10-Formyltetrahydrofolate <=> Tetrahydrofolate. 10-Formyltetrahydrofolate + 1-(5'-Phosphoribosyl)-5-amino-4-imidazolecarboxamide <=> Tetrahydrofolate + 1-(5'-Phosphoribosyl)-5-formamido-4-imidazolecarboxamide (R04560, EC 2.1.2.3). Catalysed by phosphoribosylaminoimidazolecarboxamide formyltransferase / IMP cyclohydrolase: purH (LMR479A_1870).
* Folate => Tetrahydrofolate. Tetrahydrofolate + 2 NAD+ <=> Folate + 2 NADH + 2 H+ (R00937, EC 1.5.1.3). Catalysed by dihydrofolate reductase: dfrA.
* Folate => Tetrahydrofolate. Tetrahydrofolate + 2 NADP+ <=> Folate + 2 NADPH + 2 H+ (R00940, EC 1.5.1.3). Catalysed by dihydrofolate reductase: dfrA.
* Folate <=> Dihydrofolate. Dihydrofolate + NAD+ <=> Folate + NADH + H+ (R02235, EC 1.5.1.3). Catalysed by dihydrofolate reductase: dfrA.
* Folate <=> Dihydrofolate. Dihydrofolate + NADP+ <=> Folate + NADPH + H+ (R02236, EC 1.5.1.3). Catalysed by dihydrofolate reductase: dfrA.

Other genes on the map
* gcvPA (LMR479A_1436): glycine decarboxylase (subunit 1) (glycine cleavage system protein P) [K00282; EC 1.4.4.2]
* gcvPB (LMR479A_1437): glycine decarboxylase (subunit 2) (glycine cleavage system protein P) [K00283; EC 1.4.4.2]
* pdhD (LMR479A_1083): dihydrolipoamide dehydrogenase E3 subunit of both pyruvate dehydrogenase and 2-oxoglutarate dehydrogenase complexes [K00382; EC 1.8.1.4]
* lpdV (LMR479A_1458): branched-chain alpha-keto acid dehydrogenase E3 subunit (dihydrolipoamide dehydrogenase) [K00382; EC 1.8.1.4]
* yusH (LMR479A_2549): putative glycine cleavage system protein H [K02437]

This pathway is One carbon pool by folate - Listeria monocytogenes R479a (serotype 1/2a).
KEGG pathway lmr00670
Class: Metabolism > Metabolism of cofactors and vitamins

Modules complete in this genome
* C1-unit interconversion, prokaryotes (M00140)
* Glycine cleavage system (M00621)
